One subsystem of Parabacteroides merdae ATCC 43184 (medlocklab/iterative_pfba), a genome-scale metabolic model of Parabacteroides merdae ATCC 43184: 17 reactions and 21 genes.
The model file names no subsystems; reactions are grouped by the subsystem or pathway that their identifiers have in BiGG, VMH, KEGG or MetaCyc, so a group may be only a fragment of its pathway.

- ATP + Oxaloacetate → ADP + CO2 + Phosphoenolpyruvate in the cytosol. ATP:oxaloacetate carboxy-lyase (transphosphorylating;phosphoenolpyruvate-forming) (EC 4.1.1.49), encoded by 411477_._4_._peg_._2771.
- Oxaloacetate + ITP ⇌ CO2 + Phosphoenolpyruvate + IDP in the cytosol. ITP:oxaloacetate carboxy-lyase (adding ITP; phosphoenolpyruvate-forming) (EC 4.1.1.32), encoded by 411477_._4_._peg_._1955.
- ATP + Pyruvate ⇌ ADP + Phosphoenolpyruvate + H+ in the cytosol. ATP:pyruvate 2-O-phosphotransferase (EC 2.7.1.40), encoded by 411477_._4_._peg_._505.
- 2-Phospho-D-glycerate ⇌ H2O + Phosphoenolpyruvate in the cytosol. 2-phospho-D-glycerate hydro-lyase (phosphoenolpyruvate-forming) (EC 4.2.1.11), encoded by 411477_._4_._peg_._681 or 411477_._4_._peg_._2240.
- NAD + Phosphate + Glyceraldehyde3-phosphate ⇌ NADH + H+ + 1,3-Bisphospho-D-glycerate in the cytosol. D-Glyceraldehyde-3-phosphate:NAD+ oxidoreductase(phosphorylating) (EC 1.2.1.12, 1.2.1.59), encoded by 411477_._4_._peg_._3272.
- ATP + 3-Phosphoglycerate ⇌ ADP + 1,3-Bisphospho-D-glycerate in the cytosol. ATP:3-phospho-D-glycerate 1-phosphotransferase (EC 2.7.2.3), encoded by 411477_._4_._peg_._2385.
- H+ + 1,3-Bisphospho-D-glycerate ⇌ DPG in the cytosol. 3-phospho-D-glycerate 1,2-phosphomutase (EC 5.4.2.1, 5.4.2.4), encoded by 411477_._4_._peg_._2286.
- Oxaloacetate + GTP → CO2 + GDP + Phosphoenolpyruvate in the cytosol. GTP:oxaloacetate carboxy-lyase (adding GTP;phosphoenolpyruvate-forming) (EC 4.1.1.32), encoded by 411477_._4_._peg_._1955.
- Glyceraldehyde3-phosphate ⇌ Glycerone-phosphate in the cytosol. D-glyceraldehyde-3-phosphate aldose-ketose-isomerase (EC 5.3.1.1), encoded by 411477_._4_._peg_._3030.
- Acetyl-CoA + Dihydrolipoamide ⇌ CoA + S-Acetyldihydrolipoamide in the cytosol. acetyl-CoA:enzyme N6-(dihydrolipoyl)lysine S-acetyltransferase (EC 2.3.1.12), encoded by 411477_._4_._peg_._1966.
- 2 H+ + 2 Glucose-1-phosphate ⇌ D-Glucose + alpha-D-glucose-1,6-biphosphate in the cytosol. D-Glucose-1-phosphate:D-glucose-1-phosphate 6-phosphotransferase (EC 2.7.1.41), encoded by 411477_._4_._peg_._163.
- D-Glucose ⇌ beta-D-Glucose in the cytosol. D-glucose 1-epimerase (EC 5.1.3.3), encoded by 411477_._4_._peg_._1590 or 411477_._4_._peg_._2341.
- 2-Phospho-D-glycerate ⇌ 3-Phosphoglycerate in the cytosol. 2-Phospho-D-glycerate 2,3-phosphomutase (EC 5.4.2.1, 5.4.2.11, 5.4.2.12), encoded by 411477_._4_._peg_._2946 or 411477_._4_._peg_._3635 or 411477_._4_._peg_._482.
- Pyruvate + TPP + H+ → CO2 + 2-Hydroxyethyl-ThPP in the cytosol. pyruvate:thiamin diphosphate acetaldehydetransferase (decarboxylating) (EC 1.2.4.1, 2.2.1.6, 4.1.1.1), encoded by 411477_._4_._peg_._704 and 411477_._4_._peg_._705.
- Glucose-1-phosphate ⇌ D-glucose-6-phosphate in the cytosol. alpha-D-Glucose 1-phosphate 1,6-phosphomutase (EC 5.4.2.2, 5.4.2.5), encoded by 411477_._4_._peg_._1075 or 411477_._4_._peg_._2876.
- D-glucose-6-phosphate ⇌ beta-D-Glucose 6-phosphate in the cytosol. alpha-D-Glucose 6-phosphate ketol-isomerase (EC 5.1.3.15, 5.3.1.9), encoded by 411477_._4_._peg_._2877.
- beta-D-Glucose 6-phosphate ⇌ D-fructose-6-phosphate in the cytosol. beta-D-Glucose 6-phosphate ketol-isomerase (EC 5.3.1.9), encoded by 411477_._4_._peg_._2877.

Genes: 411477_._4_._peg_._2771, 411477_._4_._peg_._1955, 411477_._4_._peg_._505, 411477_._4_._peg_._3272, 411477_._4_._peg_._2877, 411477_._4_._peg_._3030, 411477_._4_._peg_._1966, 411477_._4_._peg_._163, 411477_._4_._peg_._2385, 411477_._4_._peg_._2946, 411477_._4_._peg_._3635, 411477_._4_._peg_._482, 411477_._4_._peg_._704, 411477_._4_._peg_._705, 411477_._4_._peg_._681, 411477_._4_._peg_._2240, 411477_._4_._peg_._2286, 411477_._4_._peg_._1075, 411477_._4_._peg_._2876, 411477_._4_._peg_._1590, 411477_._4_._peg_._2341

Subsystem: Glycolysis / Gluconeogenesis